Lactobacillus reuteri strain 105i (Tjmoutinho/Lactobacillus): Ubiquinone and other terpenoid-quinone biosynthesis
Organism: Limosilactobacillus reuteri
13 reactions and 9 genes.
The model file names no subsystems; reactions are grouped by the subsystem or pathway that their identifiers have in BiGG, VMH, KEGG or MetaCyc, so a group may be only a fragment of its pathway.

1. L-Tyrosine:2-oxoglutarate aminotransferase, EC 2.6.1.1, 2.6.1.5, 2.6.1.57
   2-Oxoglutarate + L-Tyrosine <-> L-Glutamate + p-hydroxyphenylpyruvate  (cytosol)
   Genes: 1598_._341_._peg_._1761

2. Chorismate hydroxymutase, EC 5.4.4.2, 5.4.99.6
   Chorismate <-> Isochorismate  (cytosol)
   Genes: 1598_._341_._peg_._2136 or 1598_._341_._peg_._2136 or 1598_._341_._peg_._2136

3. 2-succinyl-5-enolpyruvyl-6-hydroxy-3-cyclohexene-1-carboxylate synthase, EC 2.2.1.9
   2-Oxoglutarate + H+ + Isochorismate -> CO2 + 2-Succinyl-5-enolpyruvyl-6-hydroxy-3-cyclohexene-1-carboxylate  (cytosol)
   Genes: 1598_._341_._peg_._2135

4. 2-succinyl-6-hydroxy-2,4-cyclohexadiene-1-carboxylate synthase, EC 4.2.99.20
   2-Succinyl-5-enolpyruvyl-6-hydroxy-3-cyclohexene-1-carboxylate -> Pyruvate + SHCHC  (cytosol)
   Genes: 1598_._341_._peg_._2134

5. (1R,6R)-6-hydroxy-2-succinylcyclohexa-2,4-diene-1-carboxylate hydrolyase (2-succinylbenzoate-forming), EC 4.2.1.113
   SHCHC -> H2O + Succinylbenzoate  (cytosol)
   Genes: 1598_._341_._peg_._1576 or 1598_._341_._peg_._2130 or 1598_._341_._peg_._241

6. O-Succinylbenzoate:CoA ligase (AMP-forming), EC 6.2.1.26
   ATP + CoA + Succinylbenzoate -> PPi + AMP + H+ + Succinylbenzoyl-CoA  (cytosol)
   Genes: 1598_._341_._peg_._2107

7. 4-(2-carboxyphenyl)-4-oxobutanoyl-CoA dehydratase (cyclizing), EC 4.1.3.36
   H+ + Succinylbenzoyl-CoA -> H2O + 1,4-Dihydroxy-2-naphthoyl-CoA  (cytosol)
   Genes: 1598_._341_._peg_._2108

8. rxn03397_c, EC 2.1.1.201
   S-Adenosyl-L-methionine + 2-Octaprenyl-6-methoxy-1,4-benzoquinone -> S-Adenosyl-homocysteine + H+ + 2-Octaprenyl-3-methyl-6-methoxy-1,4-benzoquinone  (cytosol)

9. 2-Octaprenyl-3-methyl-6-methoxy-1,4-benzoquinone ,NADPH2:oxygen oxidoreductase, EC 1.14.13.-
   NADPH + O2 + H+ + 2-Octaprenyl-3-methyl-6-methoxy-1,4-benzoquinone -> H2O + NADP + 2-Octaprenyl-3-methyl-5-hydroxy-6-methoxy-1,4-benzoquinone  (cytosol)

10. 3-demethylubiquinone-9 3-o-methyltransferase, EC 2.1.1.64
   S-Adenosyl-L-methionine + 2-Octaprenyl-3-methyl-5-hydroxy-6-methoxy-1,4-benzoquinone -> S-Adenosyl-homocysteine + H+ + Ubiquinone-8  (cytosol)

11. S-adenosyl-L-methionine:3-(all-trans-octaprenyl)benzene-1,2-diol 2-O-methyltransferase, EC 2.1.1.222
   S-Adenosyl-L-methionine + 2-Octaprenyl-6-hydroxyphenol -> S-Adenosyl-homocysteine + H+ + 2-Octaprenyl-6-methoxyphenol  (cytosol)

12. all-trans-octaprenyl-diphosphate:4-hydroxybenzoate 3-octaprenyltransferase, EC 2.5.1.-, 2.5.1.39
   4-Hydroxybenzoate + Farnesylfarnesylgeraniol -> PPi + H+ + 3-Octaprenyl-4-hydroxybenzoate  (cytosol)

13. 3-octaprenyl-4-hydroxybenzoate carboxy-lyase, EC 4.1.1.-
   H+ + 3-Octaprenyl-4-hydroxybenzoate -> CO2 + 2-Octaprenylphenol  (cytosol)